1261065.4 (emmamglass/bacterialvaginosis_interactions): D-Glutamine and D-glutamate metabolism
Organism: Gardnerella vaginalis JCP8070
3 reactions and 5 genes.
The model file names no subsystems; reactions are grouped by the subsystem or pathway that their identifiers have in BiGG, VMH, KEGG or MetaCyc, so a group may be only a fragment of its pathway.
Gene identifiers with a prefix, such as gvg:HMPREF0421_20475, appear to be sequence matches in KEGG and can belong to other species.

1. UDP-N-acetylmuramate:L-alanine ligase (ADP-forming), EC 6.3.2.8
   ATP + L-Alanine + UDP-MurNAc => ADP + Phosphate + H+ + UDP-N-acetylmuramoyl-L-alanine  (cytosol)
   Genes: gvg:HMPREF0421_20475 or ndk:I601_2734

2. UDP-N-acetylmuramoyl-L-alanine:D-glutamate ligase(ADP-forming), EC 6.3.2.9
   UDP-N-acetylmuramoyl-L-alanine + D-Glutamate + ATP => UDP-N-acetylmuramoyl-L-alanyl-D-glutamate + ADP + Phosphate + H+  (cytosol)
   Genes: jli:EXU32_08840 or gvg:HMPREF0421_20472

3. Glutamate Racemase, EC 5.1.1.3
   L-Glutamate <=> D-Glutamate  (cytosol)
   Genes: gvg:HMPREF0421_20490